One subsystem of AGORA2 Escherichia coli SCI 07, a genome-scale metabolic model of Escherichia coli SCI 07, version 2.01: 28 reactions and 17 genes.

reaction | equation | compartment | EC | gene rule | PMID
oxidoreductase | 2-Octaprenyl-3-methyl-6-methoxy-1,4-benzoquinone + NADPH + O2 -> H2O + NADP+ + 2-Octaprenyl-3-methyl-5-hydroxy-6-methoxy-1,4-benzoquinone | cytosol | 1.14.13.- | 1144302.3.648_16.peg | -
3-demethylubiquinone-9 3-o-methyltransferase | S-Adenosyl-L-methionine + 2-Octaprenyl-3-methyl-5-hydroxy-6-methoxy-1,4-benzoquinone <-> S-Adenosyl-L-homocysteine + Ubiquinone-8 | cytosol | 2.1.1.64 | 1144302.3.2224_11.peg or 1144302.3.2224_11.peg | -
S-adenosylmethione,2-demthylmenaquinone methyltransferase (menaquinone 7) | S-Adenosyl-L-homocysteine + Menaquinol 7 + NADP+ -> 2-Demethylmenaquinone 7 + S-Adenosyl-L-methionine + NADPH | cytosol | - | - | -
1,4-dihydroxy-2-naphthoate polyprenyltransferase | 2-Demethylmenaquinone 7 + CO2 + NADH + Diphosphate -> 1,4-Dihydroxy-2-naphthoate + all-trans-Heptaprenyl diphosphate + NAD+ | cytosol | 2.5.1.74 | - | -
1,4-dihydroxy-2-naphthoate octaprenyltransferase | 1,4-Dihydroxy-2-naphthoate + all-trans-Octaprenyl diphosphate -> 2-Demethylmenaquinone 8 + CO2 + H+ + Diphosphate | cytosol | - | 1144302.3.3989.peg | -
S-adenosylmethione:2-demthylmenaquinone methyltransferase (menaquinone 8) | 2-Demethylmenaquinone 8 + S-Adenosyl-L-methionine <-> S-Adenosyl-L-homocysteine + H+ + Menaquinone 8 | cytosol | - | 1144302.3.3895.peg | -
1,4-dihydroxy-2-naphthoate octaprenyltransferase | 1,4-Dihydroxy-2-naphthoate + H+ + all-trans-Octaprenyl diphosphate -> 2-Demethylmenaquinol 8 + CO2 + Diphosphate | cytosol | 2.5.1.74 | - | -
S-adenosylmethione:2-demthylmenaquinole methyltransferase (menaquinone 8) | 2-Demethylmenaquinol 8 + S-Adenosyl-L-methionine -> S-Adenosyl-L-homocysteine + H+ + Menaquinol 8 | cytosol | 2.1.1.163 | - | -
3-Dimethylubiquinonol 3-methyltransferase | 2-Octaprenyl-3-methyl-5-hydroxy-6-methoxy-1,4-benzoquinol + S-Adenosyl-L-methionine -> S-Adenosyl-L-homocysteine + H+ + Ubiquinol-8 | cytosol | 2.1.1.64 | - | -
2-octaprenyl-6-hydroxyphenol methylase | 2-Octaprenyl-6-hydroxyphenol + S-Adenosyl-L-methionine -> 2-Octaprenyl-6-methoxyphenol + S-Adenosyl-L-homocysteine + H+ | cytosol | 2.1.1.222, 2.1.1.64 | 1144302.3.2224_11.peg or 1144302.3.2224_11.peg | -
2-octaprenyl-6-methoxyphenol hydroxylase | 2-Octaprenyl-6-methoxyphenol + O2 -> 2-Octaprenyl-6-methoxy-1,4-benzoquinone + H2O | cytosol | 1.14.13.- | 1144302.3.2893.peg | -
2-octaprenyl-6-methoxyphenol hydroxylase (anaerobic) | 2-Octaprenyl-6-methoxyphenol + 2 ATP + 3 H2O + NAD+ -> 2-Octaprenyl-6-methoxy-1,4-benzoquinol + 2 ADP + 3 H+ + NADH + 2 phosphate | cytosol | 1.14.13.- | - | -
2-Octaprenyl-6-methoxy-benzoquinol methylase | 2-Octaprenyl-6-methoxy-1,4-benzoquinol + S-Adenosyl-L-methionine -> 2-Octaprenyl-3-methyl-6-methoxy- 1,4-benzoquinol + S-Adenosyl-L-homocysteine + H+ | cytosol | 2.1.1.201 | - | -
2-Octaprenyl-3-methyl-6-methoxy-1,4-benzoquinol hydroxylase (anaerobic) | 2-Octaprenyl-3-methyl-6-methoxy- 1,4-benzoquinol + 2 ATP + 3 H2O + NAD+ -> 2-Octaprenyl-3-methyl-5-hydroxy-6-methoxy-1,4-benzoquinol + 2 ADP + 3 H+ + NADH + 2 phosphate | cytosol | 1.14.13.- | - | -
Chorismate pyruvate lyase | chorismate -> 4-hydroxybenzoate + Pyruvate | cytosol | 4.1.3.40 | 1144302.3.4106_1.peg | -
Hydroxybenzoate octaprenyltransferase | 4-hydroxybenzoate + all-trans-Octaprenyl diphosphate -> 3-Octaprenyl-4-hydroxybenzoate + Diphosphate | cytosol | 2.5.1.39 | 1144302.3.4107_4.peg | -
Octaprenyl-hydroxybenzoate decarboxylase | 3-Octaprenyl-4-hydroxybenzoate + H+ -> 2-Octaprenylphenol + CO2 | cytosol | 4.1.1.- | 1144302.3.3903_6.peg | -
R04987 | 2-Octaprenylphenol + H+ + NADPH + O2 -> 2-Octaprenyl-6-hydroxyphenol + H2O + NADP+ | cytosol | 1.14.13.- | 1144302.3.2892.peg | -
2-Octaprenylphenol hydroxylase (anaerobic) | 2-Octaprenylphenol + 2 ATP + 3 H2O + NAD+ -> 2-Octaprenyl-6-hydroxyphenol + 2 ADP + 3 H+ + NADH + 2 phosphate | cytosol | - | - | -
2 succinyl 6 hydroxy 2 4 cyclohexadiene 1 carboxylate synthase | 2-Oxoglutarate + H+ + Isochorismate <-> 2-Succinyl-6-hydroxy-2,4-cyclohexadiene-1-carboxylate + CO2 + Pyruvate | cytosol | 4.2.99.20, 2.2.1.9 | - | -
O-succinylbenzoate-CoA synthase | 2-Succinyl-6-hydroxy-2,4-cyclohexadiene-1-carboxylate -> H2O + o-Succinylbenzoate | cytosol | 4.2.1.- | 1144302.3.2257.peg | -
o-succinylbenzoate-CoA ligase | ATP + CoA + o-Succinylbenzoate -> AMP + Diphosphate + O-Succinylbenzoyl-CoA | cytosol | 6.2.1.26 | 1144302.3.2256.peg | -
1,4-dihydroxy-2-naphthoyl-CoA synthase | H+ + O-Succinylbenzoyl-CoA -> 1,4-Dihydroxy-2-naphthoyl-CoA + H2O | cytosol | - | OQA_RS12385 | -
1,4-dihydroxy-2-naphthoyl-CoA hydrolase | 1,4-Dihydroxy-2-naphthoyl-CoA + H2O -> CoA + 1,4-Dihydroxy-2-naphthoate + H+ | cytosol | - | 1144302.3.1608.peg | -
naphthoate synthase | O-Succinylbenzoyl-CoA -> CoA + 1,4-Dihydroxy-2-naphthoate | cytosol | 4.1.3.36 | 1144302.3.2258.peg | -
isochorismate synthase | chorismate <-> Isochorismate | cytosol | 5.4.99.6 | 1144302.3.2261.peg | -
2-succinyl-5-enolpyruvyl-6-hydroxy-3-cyclohexene-1-carboxylic-acid synthase | 2-Oxoglutarate + H+ + Isochorismate -> 2-Succinyl-5-enolpyruvyl-6-hydroxy-3-cyclohexene-1-carboxylate + CO2 | cytosol | 2.2.1.9 | 1144302.3.2260.peg | -
2-succinyl-6-hydroxy-2,4-cyclohexadiene-1-carboxylate synthase | 2-Succinyl-5-enolpyruvyl-6-hydroxy-3-cyclohexene-1-carboxylate -> 2-Succinyl-6-hydroxy-2,4-cyclohexadiene-1-carboxylate + Pyruvate | cytosol | 4.2.99.20 | 1144302.3.2259.peg | -

Subsystem: Ubiquinone and other terpenoid-quinone biosynthesis